# Metabolic pathways - Mycobacterium noviomagense (part 6 of 8)
KEGG pathway mnv01100
Organism: Mycobacterium noviomagense (Prokaryotes > Bacteria > Actinomycetota > Mycobacterium)
Projected from a reference pathway through KEGG orthologs, so not all of it need apply to this organism.
Only part of this genome's gene assignments is listed here.

[Further reactions]
* 3-Oxopropanoate <=> Acetyl-CoA. 3-Oxopropanoate + CoA + NADP+ <=> Acetyl-CoA + CO2 + NADPH + H+ (R00706, EC 1.2.1.18). Catalysed by malonate-semialdehyde dehydrogenase (acetylating) / methylmalonate-semialdehyde dehydrogenase: mmsA.
* O-Phospho-L-homoserine <=> L-Threonine. O-Phospho-L-homoserine + H2O <=> L-Threonine + Orthophosphate (R01466, EC 4.2.3.1). Catalysed by threonine synthase: thrC (MNVI_03940).
* L-Serine <=> Pyruvate. L-Serine <=> Pyruvate + Ammonia (R00220, EC 4.3.1.19). Catalysed by threonine dehydratase: ilvA.
* 3-Aminopropanal <=> beta-Alanine. 3-Aminopropanal + NAD+ + H2O <=> beta-Alanine + NADH + H+ (R00904, EC 1.2.1.3). Catalysed by aldehyde dehydrogenase (NAD+): MNVI_02420, MNVI_09420, aldA, MNVI_17930, MNVI_18500, MNVI_19690, MNVI_29360.
* 8-Amino-7-(carboxyamino)nonanoate <=> Dethiobiotin. 8-Amino-7-(carboxyamino)nonanoate + ATP <=> Dethiobiotin + ADP + Orthophosphate (R12934, EC 6.3.3.3). Catalysed by dethiobiotin synthetase: bioD.
* 1D-myo-Inositol 3-phosphate <=> myo-Inositol. 1D-myo-Inositol 3-phosphate + H2O <=> myo-Inositol + Orthophosphate (R01187, EC 3.1.3.25). Catalysed by myo-inositol-1(or 4)-monophosphatase: suhB (MNVI_34370), impA (MNVI_38600).
* sn-Glycerol 3-phosphate <=> 1-Acyl-sn-glycerol 3-phosphate. sn-Glycerol 3-phosphate + Acyl-CoA <=> 1-Acyl-sn-glycerol 3-phosphate + CoA (R00851, EC 2.3.1.15). Catalysed by glycerol-3-phosphate O-acyltransferase: plsB (MNVI_02070).
* 1,2-Diacyl-sn-glycerol <=> Triacylglycerol. Triacylglycerol + CoA <=> 1,2-Diacyl-sn-glycerol + Acyl-CoA (R02251, EC 2.3.1.20). Catalysed by wax synthase / diacylglycerol O-acyltransferase: MNVI_02090, MNVI_21160, tgs3 (MNVI_28470), MNVI_44780; diacylglycerol O-acyltransferase / trehalose O-mycolyltransferase / mycolyltransferase Ag85: fbpA, fbpC, fbpB.
* 2,5-Dioxopentanoate <=> 2-Oxoglutarate. 2,5-Dioxopentanoate + NADP+ + H2O <=> 2-Oxoglutarate + NADPH + H+ (R00264, EC 1.2.1.3). Catalysed by aldehyde dehydrogenase (NAD+): MNVI_02420, MNVI_09420, aldA, MNVI_17930, MNVI_18500, MNVI_19690, MNVI_29360.
* (S)-1-Pyrroline-5-carboxylate <=> L-Proline. L-Proline + NAD+ <=> (S)-1-Pyrroline-5-carboxylate + NADH + H+ (R01248, EC 1.5.1.2). Catalysed by pyrroline-5-carboxylate reductase: proC.
* 4-Amino-5-hydroxymethyl-2-methylpyrimidine diphosphate + 4-Methyl-5-(2-phosphooxyethyl)thiazole <=> Thiamin monophosphate. 4-Amino-5-hydroxymethyl-2-methylpyrimidine diphosphate + 4-Methyl-5-(2-phosphooxyethyl)thiazole <=> Diphosphate + Thiamin monophosphate (R03223, EC 2.5.1.3). Catalysed by thiamine-phosphate pyrophosphorylase: thiE.
* Sedoheptulose 7-phosphate <=> D-glycero-alpha-D-manno-Heptose 7-phosphate (R09769, EC 5.3.1.28). Catalysed by D-sedoheptulose 7-phosphate isomerase: gmhA_1, gmhA_2.
* 1,6-Anhydro-N-acetyl-beta-muramate <=> N-Acetylmuramic acid 6-phosphate. ATP + 1,6-Anhydro-N-acetyl-beta-muramate + H2O <=> ADP + N-Acetylmuramic acid 6-phosphate (R12755, EC 2.7.1.170). Catalysed by anhydro-N-acetylmuramic acid kinase: anmK (MNVI_23860).
* Prephenate <=> Phenylpyruvate. Prephenate <=> Phenylpyruvate + H2O + CO2 (R01373, EC 4.2.1.51). Catalysed by prephenate dehydratase: pheA (MNVI_16190).
* Phenylpyruvate <=> L-Phenylalanine. L-Phenylalanine + 2-Oxoglutarate <=> Phenylpyruvate + L-Glutamate (R00694, EC 2.6.1.9). Catalysed by histidinol-phosphate aminotransferase: MNVI_44980.
* Prephenate <=> 3-(4-Hydroxyphenyl)pyruvate. Prephenate + NAD+ <=> 3-(4-Hydroxyphenyl)pyruvate + CO2 + NADH + H+ (R01728, EC 1.3.1.12). Catalysed by prephenate dehydrogenase: tyrA (MNVI_14680).
* L-Arogenate <=> L-Phenylalanine. L-Arogenate <=> L-Phenylalanine + H2O + CO2 (R00691, EC 4.2.1.51). Catalysed by prephenate dehydratase: pheA.
* L-Glutamate 5-semialdehyde <=> L-Glutamate. L-Glutamate 5-semialdehyde + NADP+ + H2O <=> L-Glutamate + NADPH + H+ (R13148, EC 1.2.1.88). Catalysed by 1-pyrroline-5-carboxylate dehydrogenase: rocA (MNVI_05100).
* O-Acetyl-L-serine + Hydrogen sulfide <=> L-Cysteine. O-Acetyl-L-serine + Hydrogen sulfide <=> L-Cysteine + Acetate (R00897, EC 2.5.1.47). Catalysed by cysteine synthase: MNVI_13760.
* UDP-alpha-D-galactose <=> UDP-alpha-D-galactofuranose (R00505, EC 5.4.99.9). Catalysed by UDP-galactopyranose mutase: glf (MNVI_15470).
* Hexadecanoic acid <=> Palmitoyl-CoA. ATP + Hexadecanoic acid + CoA <=> AMP + Palmitoyl-CoA + Diphosphate (R01280, EC 6.2.1.3). Catalysed by long-chain-fatty-acid---CoA ligase: MNVI_03050, MNVI_05070, MNVI_10340, MNVI_19610, fadD15 (MNVI_44140).
* Ubiquinone + NADH + H+ => Ubiquinol + NAD+. Ubiquinone + NADH + H+ + 4 H+ <=> Ubiquinol + NAD+ + 4 H+ (R11945, EC 7.1.1.2). Catalysed by NADH-quinone oxidoreductase subunit A: nuoA (MNVI_29520); NADH-quinone oxidoreductase subunit B: nuoB (MNVI_29510); NADH-quinone oxidoreductase subunit C: nuoC (MNVI_29500); NADH-quinone oxidoreductase subunit D: nuoD (MNVI_29490); NADH-quinone oxidoreductase subunit E: nuoE (MNVI_29480); NADH-quinone oxidoreductase subunit F: nuoF (MNVI_29470); NADH-quinone oxidoreductase subunit G: nuoG (MNVI_29460); NADH-quinone oxidoreductase subunit H: nuoH (MNVI_29450); NADH-quinone oxidoreductase subunit I: nuoI (MNVI_29440); NADH-quinone oxidoreductase subunit J: nuoJ (MNVI_29430); NADH-quinone oxidoreductase subunit K: nuoK (MNVI_29420); NADH-quinone oxidoreductase subunit L: nuoL (MNVI_29410); NADH-quinone oxidoreductase subunit M: nuoM (MNVI_29400); NADH-quinone oxidoreductase subunit N: nuoN (MNVI_29390).
* D-Ribose 5-phosphate <=> 5-Phospho-alpha-D-ribose 1-diphosphate. ATP + D-Ribose 5-phosphate <=> AMP + 5-Phospho-alpha-D-ribose 1-diphosphate (R01049, EC 2.7.6.1). Catalysed by ribose-phosphate pyrophosphokinase: prs (MNVI_06910).
* D-Ribose 5-phosphate + D-Glyceraldehyde 3-phosphate + L-Glutamine <=> Pyridoxal phosphate. D-Ribose 5-phosphate + D-Glyceraldehyde 3-phosphate + L-Glutamine <=> Pyridoxal phosphate + L-Glutamate + 3 H2O + Orthophosphate (R10089, EC 4.3.3.6). Catalysed by pyridoxal 5'-phosphate synthase pdxS subunit: pdxS (MNVI_36090); pyridoxal 5'-phosphate synthase pdxT subunit: pdxT (MNVI_36110).
* 2-Oxoadipate <=> Glutaryl-CoA. 2-Oxoadipate + CoA + NAD+ <=> Glutaryl-CoA + CO2 + NADH + H+ (R01933, EC 1.2.1.-). Catalysed by dihydrolipoyl dehydrogenase: lpdC.
* Malonyl-[acyl-carrier protein] + Hexadecanoyl-[acp] <=> 3-Oxostearoyl-[acp]. Hexadecanoyl-[acp] + Malonyl-[acyl-carrier protein] <=> 3-Oxostearoyl-[acp] + Acyl-carrier protein + CO2 (R07762, EC 2.3.1.-). Catalysed by fatty acid synthase, bacteria type: fas.
* 3-Oxostearoyl-[acp] <=> (3R)-3-Hydroxyoctadecanoyl-[acyl-carrier protein]. 3-Oxostearoyl-[acp] + NADPH + H+ <=> (3R)-3-Hydroxyoctadecanoyl-[acyl-carrier protein] + NADP+ (R07763, EC 1.1.1.100, 2.3.1.-). Catalysed by 3-oxoacyl-[acyl-carrier protein] reductase: MNVI_02970, fabG2, MNVI_09780, MNVI_09930, MNVI_12400, fabG4; fatty acid synthase, bacteria type: fas.
* (3R)-3-Hydroxyoctadecanoyl-[acyl-carrier protein] <=> (2E)-Octadecenoyl-[acp]. (3R)-3-Hydroxyoctadecanoyl-[acyl-carrier protein] <=> (2E)-Octadecenoyl-[acp] + H2O (R07764, EC 2.3.1.-). Catalysed by fatty acid synthase, bacteria type: fas.
* (2E)-Octadecenoyl-[acp] <=> Octadecanoyl-[acyl-carrier protein]. (2E)-Octadecenoyl-[acp] + NADH + H+ <=> Octadecanoyl-[acyl-carrier protein] + NAD+ (R07765, EC 2.3.1.-). Catalysed by fatty acid synthase, bacteria type: fas.
* Retinol <=> Retinal. Retinol + NAD+ <=> Retinal + NADH + H+ (R02124, EC 1.1.1.1). Catalysed by alcohol dehydrogenase: adh (MNVI_37950); alcohol dehydrogenase, propanol-preferring: adhA (MNVI_41010).
* CoA <=> Acyl-carrier protein. CoA + Apo-[acyl-carrier protein] <=> Adenosine 3',5'-bisphosphate + Acyl-carrier protein (R01625, EC 2.7.8.7). Catalysed by holo-[acyl-carrier protein] synthase: acpS (MNVI_02350).
* Pantetheine 4'-phosphate <=> Dephospho-CoA. Dephospho-CoA + H2O <=> Pantetheine 4'-phosphate + AMP (R03036, EC 3.6.1.9). Catalysed by nucleoside triphosphate diphosphatase: mazG (MNVI_06860).
* Hexadecanoyl-[acp] <=> Hexadecenoyl-[acyl-carrier protein]. Hexadecanoyl-[acp] + 2 Reduced ferredoxin + Oxygen + 2 H+ <=> Hexadecenoyl-[acyl-carrier protein] + 2 Oxidized ferredoxin + 2 H2O (R08161, EC 1.14.19.2). Catalysed by acyl-[acyl-carrier protein] desaturase: desA1 (MNVI_10540); acyl-[acyl-carrier protein] desaturase: desA2 (MNVI_06250).
* Hexadecanoyl-[acp] <=> Palmitoyl-CoA. Hexadecanoyl-[acp] + CoA <=> Palmitoyl-CoA + Acyl-carrier protein (R10700, EC 2.3.1.-). Catalysed by fatty acid synthase, bacteria type: fas.
* Acetoacetyl-CoA <=> (S)-3-Hydroxybutanoyl-CoA. (S)-3-Hydroxybutanoyl-CoA + NADP+ <=> Acetoacetyl-CoA + NADPH + H+ (R01976, EC 1.1.1.157). Catalysed by 3-hydroxybutyryl-CoA dehydrogenase: fadB2.
* (S)-3-Hydroxybutanoyl-CoA <=> (R)-3-Hydroxybutanoyl-CoA (R03276, EC 5.1.2.3). Catalysed by 3-hydroxyacyl-CoA dehydrogenase / enoyl-CoA hydratase / 3-hydroxybutyryl-CoA epimerase: fadB.
* 3-Oxopropanoate <=> beta-Alanine. beta-Alanine + 2-Oxoglutarate <=> 3-Oxopropanoate + L-Glutamate (R00908, EC 2.6.1.19). Catalysed by 4-aminobutyrate aminotransferase / (S)-3-amino-2-methylpropionate transaminase / 5-aminovalerate transaminase: gabT.
* Propanoyl-CoA <=> Propanoyl phosphate. Propanoyl-CoA + Orthophosphate <=> Propanoyl phosphate + CoA (R00921, EC 2.3.1.8). Catalysed by phosphate acetyltransferase: pta.
* Propanoyl-CoA <=> 2-Methylacetoacetyl-CoA. Propanoyl-CoA + Acetyl-CoA <=> CoA + 2-Methylacetoacetyl-CoA (R00927, EC 2.3.1.16). Catalysed by acetyl-CoA acyltransferase: MNVI_09750, MNVI_12380.
* 2,5-Dichloro-4-oxohex-2-enedioate <=> 2,5-Dichloro-carboxymethylenebut-2-en-4-olide. 2,5-Dichloro-carboxymethylenebut-2-en-4-olide + H2O <=> 2,5-Dichloro-4-oxohex-2-enedioate (R06835, EC 3.1.1.45). Catalysed by carboxymethylenebutenolidase: MNVI_00630.
* L-Glutamate <=> L-Glutamine. L-Glutamine + H2O <=> L-Glutamate + Ammonia (R00256, EC 3.5.1.2, 6.3.5.5). Catalysed by carbamoyl-phosphate synthase large subunit: carB; carbamoyl-phosphate synthase small subunit: carA; phosphoribosylformylglycinamidine synthase subunit PurQ / glutaminase: purQ.
* L-Glutamate <=> D-Glutamate (R00260, EC 5.1.1.3). Catalysed by glutamate racemase: murI (MNVI_03260).
* 2-Oxoglutarate <=> L-Glutamate. 2 L-Glutamate + NADP+ <=> L-Glutamine + 2-Oxoglutarate + NADPH + H+ (R00114, EC 1.4.1.13). Catalysed by glutamate synthase (NADPH) large chain: gltB; glutamate synthase (NADPH) small chain: gltD.
* L-Glutamate <=> (S)-1-Pyrroline-5-carboxylate. (S)-1-Pyrroline-5-carboxylate + NAD+ + 2 H2O <=> L-Glutamate + NADH + H+ (R00707, EC 1.2.1.88). Catalysed by 1-pyrroline-5-carboxylate dehydrogenase: rocA.
* 2-Oxoglutarate <=> L-Glutamate. L-Glutamate + NAD+ + H2O <=> 2-Oxoglutarate + Ammonia + NADH + H+ (R00243, EC 1.4.1.2). Catalysed by glutamate dehydrogenase: gdh (MNVI_02030).
* Glycine + 2-Oxoglutarate <=> Glyoxylate + L-Glutamate. Glycine + H2O + Oxygen <=> Glyoxylate + Ammonia + Hydrogen peroxide (R00366, EC 1.4.3.3). Catalysed by D-amino-acid oxidase: aao (MNVI_19670).
* L-erythro-4-Hydroxyglutamate <=> L-1-Pyrroline-3-hydroxy-5-carboxylate. L-1-Pyrroline-3-hydroxy-5-carboxylate + NAD+ + 2 H2O <=> L-erythro-4-Hydroxyglutamate + NADH + H+ (R04444, EC 1.2.1.88). Catalysed by 1-pyrroline-5-carboxylate dehydrogenase: rocA.
* L-erythro-4-Hydroxyglutamate <=> L-1-Pyrroline-3-hydroxy-5-carboxylate. L-1-Pyrroline-3-hydroxy-5-carboxylate + NADP+ + 2 H2O <=> L-erythro-4-Hydroxyglutamate + NADPH + H+ (R04445, EC 1.2.1.88). Catalysed by 1-pyrroline-5-carboxylate dehydrogenase: rocA.
* L-erythro-4-Hydroxyglutamate <=> L-4-Hydroxyglutamate semialdehyde. L-erythro-4-Hydroxyglutamate + NADH + H+ <=> L-4-Hydroxyglutamate semialdehyde + NAD+ + H2O (R05051, EC 1.2.1.88). Catalysed by 1-pyrroline-5-carboxylate dehydrogenase: rocA.
* Glyoxylate <=> Glycolate. Glycolate + Acceptor <=> Glyoxylate + Reduced acceptor (R00476, EC 1.1.99.14). Catalysed by glycolate dehydrogenase FAD-linked subunit: MNVI_04520.
* Pyruvate <=> (S)-Lactate. (S)-Lactate + 2 Ferricytochrome c <=> Pyruvate + 2 Ferrocytochrome c + 2 H+ (R00196, EC 1.1.2.3). Catalysed by L-lactate dehydrogenase (cytochrome): lldD2 (MNVI_41190).
* Acetaldehyde <=> Acetate. Acetaldehyde + NAD+ + H2O <=> Acetate + NADH + H+ (R00710, EC 1.2.1.3). Catalysed by aldehyde dehydrogenase (NAD+): MNVI_02420, MNVI_09420, aldA, MNVI_17930, MNVI_18500, MNVI_19690, MNVI_29360.
* Acetaldehyde <=> Acetate. Acetaldehyde + NADP+ + H2O <=> Acetate + NADPH + H+ (R00711, EC 1.2.1.-). Catalysed by aldehyde dehydrogenase: MNVI_22540.
* Acetyl phosphate <=> Acetate. Acetyl phosphate + H2O <=> Acetate + Orthophosphate (R00317, EC 3.6.1.7). Catalysed by acylphosphatase: acyP (MNVI_31740).
* Pyruvate <=> L-Cysteine. L-Cysteine + H2O <=> Hydrogen sulfide + Pyruvate + Ammonia (R00782, EC 4.4.1.13). Catalysed by cysteine-S-conjugate beta-lyase: MNVI_04460.
* L-Cystine <=> Thiocysteine. L-Cystine + H2O <=> Pyruvate + Ammonia + Thiocysteine (R02408, EC 4.4.1.13). Catalysed by cysteine-S-conjugate beta-lyase: MNVI_04460.
* D-Alanine <=> D-Alanyl-D-alanine. ATP + 2 D-Alanine <=> ADP + Orthophosphate + D-Alanyl-D-alanine (R01150, EC 6.3.2.4). Catalysed by D-alanine-D-alanine ligase: ddl (MNVI_31510).
* Pyruvate <=> Mercaptopyruvate. Mercaptopyruvate + Thioredoxin <=> Hydrogen sulfide + Pyruvate + Thioredoxin disulfide (R03105, EC 2.8.1.2). Catalysed by thiosulfate/3-mercaptopyruvate sulfurtransferase: cysA3 (MNVI_10680), sseA (MNVI_27910), sseB (MNVI_42230).
* L-Cysteine + [Enzyme]-cysteine <=> [Enzyme]-S-sulfanylcysteine. [Enzyme]-cysteine + L-Cysteine <=> [Enzyme]-S-sulfanylcysteine + L-Alanine (R07460, EC 2.8.1.7). Catalysed by cysteine desulfurase: iscS (MNVI_31000).
* 3-Sulfino-L-alanine <=> Hypotaurine. 3-Sulfino-L-alanine <=> Hypotaurine + CO2 (R02466, EC 4.1.1.15). Catalysed by glutamate decarboxylase: gadB.
* Taurine <=> L-Cysteate. L-Cysteate <=> Taurine + CO2 (R01682, EC 4.1.1.15). Catalysed by glutamate decarboxylase: gadB.
* Phosphoenolpyruvate <=> Pyruvate. Nucleoside triphosphate + Pyruvate <=> NDP + Phosphoenolpyruvate (R02320, EC 2.7.1.40). Catalysed by pyruvate kinase: pyk.
* Phosphoenolpyruvate <=> Enolpyruvoyl-2-diphospho-5'-guanosine. Phosphoenolpyruvate + GTP <=> Enolpyruvoyl-2-diphospho-5'-guanosine + Diphosphate (R12646, EC 2.7.7.105). Catalysed by 2-phospho-L-lactate/phosphoenolpyruvate guanylyltransferase: cofC.
* Enolpyruvoyl-2-diphospho-5'-guanosine <=> Dehydro coenzyme F420-0. Enolpyruvoyl-2-diphospho-5'-guanosine + 7,8-Didemethyl-8-hydroxy-5-deazariboflavin <=> GMP + Dehydro coenzyme F420-0 (R12648, EC 2.7.8.28). Catalysed by LPPG:FO 2-phospho-L-lactate transferase: cofD.
* Dehydro coenzyme F420-0 <=> Coenzyme F420-0. Coenzyme F420-0 + FMN <=> Dehydro coenzyme F420-0 + Reduced FMN (R12720, EC 1.3.8.17). Catalysed by dehydro coenzyme F420 reductase / coenzyme F420-0:L-glutamate ligase / coenzyme F420-1:gamma-L-glutamate ligase: fbiB.
* Oxaloacetate <=> L-Aspartate. L-Aspartate + H2O + Oxygen <=> Oxaloacetate + Ammonia + Hydrogen peroxide (R00357, EC 1.4.3.16). Catalysed by L-aspartate oxidase: nadB.
* 2-Oxoglutarate <=> Succinyl-CoA. 2-Oxoglutarate + CoA + NAD+ <=> Succinyl-CoA + CO2 + NADH + H+ (R08549, EC 1.2.1.105). Catalysed by dihydrolipoyl dehydrogenase: lpdC; multifunctional 2-oxoglutarate metabolism enzyme: kgd.
* D-Glutamate <=> D-Glutamine. D-Glutamine + H2O <=> D-Glutamate + Ammonia (R01579, EC 3.5.1.2). Catalysed by phosphoribosylformylglycinamidine synthase subunit PurQ / glutaminase: purQ.
* Lanosterol <=> 4,4-Dimethyl-5alpha-cholesta-8,14,24-trien-3beta-ol. Lanosterol + 6 Reduced ferredoxin + 6 H+ + 3 Oxygen <=> 4,4-Dimethyl-5alpha-cholesta-8,14,24-trien-3beta-ol + Formate + 6 Oxidized ferredoxin + 4 H2O (R12323, EC 1.14.15.36). Catalysed by sterol 14alpha-demethylase: cyp51.
* 2-Methylpropanoyl-CoA <=> 2-Methylprop-2-enoyl-CoA. 2-Methylpropanoyl-CoA + Acceptor <=> 2-Methylprop-2-enoyl-CoA + Reduced acceptor (R02661, EC 1.3.8.7). Catalysed by acyl-CoA dehydrogenase: fadE13, MNVI_09740, MNVI_14840.
* 2-Methylprop-2-enoyl-CoA <=> (S)-3-Hydroxyisobutyryl-CoA. 2-Methylprop-2-enoyl-CoA + H2O <=> (S)-3-Hydroxyisobutyryl-CoA (R04224, EC 4.2.1.17). Catalysed by enoyl-CoA hydratase: echA14, echA8, echA17, echA12; 3-hydroxyacyl-CoA dehydrogenase / enoyl-CoA hydratase / 3-hydroxybutyryl-CoA epimerase: fadB.
* (S)-3-Hydroxyisobutyrate <=> (S)-Methylmalonate semialdehyde. (S)-3-Hydroxyisobutyrate + NAD+ <=> (S)-Methylmalonate semialdehyde + NADH + H+ (R05066, EC 1.1.1.31). Catalysed by 3-hydroxyisobutyrate dehydrogenase: mmsB (MNVI_26000).
* (S)-Methylmalonate semialdehyde <=> Propanoyl-CoA. (S)-Methylmalonate semialdehyde + CoA + NAD+ <=> Propanoyl-CoA + CO2 + NADH + H+ (R00935, EC 1.2.1.27). Catalysed by malonate-semialdehyde dehydrogenase (acetylating) / methylmalonate-semialdehyde dehydrogenase: mmsA.
* (S)-Methylmalonate semialdehyde <=> Methylmalonate. (S)-Methylmalonate semialdehyde + NAD+ + H2O <=> Methylmalonate + NADH + H+ (R03869, EC 1.2.1.3). Catalysed by aldehyde dehydrogenase (NAD+): MNVI_02420, MNVI_09420, aldA, MNVI_17930, MNVI_18500, MNVI_19690, MNVI_29360.
* (S)-Methylmalonate semialdehyde <=> L-3-Aminoisobutanoate. L-3-Aminoisobutanoate + 2-Oxoglutarate <=> (S)-Methylmalonate semialdehyde + L-Glutamate (R04188, EC 2.6.1.22). Catalysed by 4-aminobutyrate aminotransferase / (S)-3-amino-2-methylpropionate transaminase / 5-aminovalerate transaminase: gabT.
* 2-Phenylacetamide <=> Phenylacetic acid. 2-Phenylacetamide + H2O <=> Phenylacetic acid + Ammonia (R02540, EC 3.5.1.4). Catalysed by amidase: amiB2 (MNVI_04450).
* L-Phenylalanine <=> 2-Phenylacetamide. L-Phenylalanine + Oxygen <=> 2-Phenylacetamide + CO2 (R00698, EC 1.11.1.21). Catalysed by catalase-peroxidase: katG2 (MNVI_42000).
* Mandelonitrile <=> Prunasin. Prunasin + H2O <=> Mandelonitrile + D-Glucose (R02558, EC 3.2.1.21). Catalysed by beta-glucosidase: bglS (MNVI_19080).
* Prunasin <=> Amygdalin. Prunasin + D-Glucose <=> Amygdalin + H2O (R02985, EC 3.2.1.21). Catalysed by beta-glucosidase: bglS.
* Quercetin <=> Isoquercitrin. Isoquercitrin + H2O <=> Quercetin + beta-D-Glucose (R13065, EC 3.2.1.21). Catalysed by beta-glucosidase: bglS.
* 4-Coumaryl alcohol <=> p-Hydroxyphenyl lignin (R04007, EC 1.11.1.21). Catalysed by catalase-peroxidase: katG2.
* Coniferyl alcohol <=> Guaiacyl lignin (R02596, EC 1.11.1.21). Catalysed by catalase-peroxidase: katG2.
* Sinapyl alcohol <=> Syringyl lignin (R03919, EC 1.11.1.21). Catalysed by catalase-peroxidase: katG2.
* Itaconate <=> Itaconyl-CoA. ATP + Itaconate + CoA <=> ADP + Orthophosphate + Itaconyl-CoA (R02404, EC 6.2.1.5). Catalysed by succinyl-CoA synthetase alpha subunit: sucD; succinyl-CoA synthetase beta subunit: sucC.
* D-Fructose 6-phosphate <=> D-Fructose 1,6-bisphosphate. Diphosphate + D-Fructose 6-phosphate <=> Orthophosphate + D-Fructose 1,6-bisphosphate (R00764, EC 2.7.1.90). Catalysed by ATP-dependent phosphofructokinase / diphosphate-dependent phosphofructokinase: pfkA.
* GTP <=> GMP. GTP + H2O <=> GMP + Diphosphate (R00426, EC 3.6.1.9). Catalysed by nucleoside triphosphate diphosphatase: mazG.
* GTP <=> Guanosine 3'-diphosphate 5'-triphosphate. ATP + GTP <=> AMP + Guanosine 3'-diphosphate 5'-triphosphate (R00429, EC 2.7.6.5). Catalysed by GTP diphosphokinase / guanosine-3',5'-bis(diphosphate) 3'-diphosphatase: relA (MNVI_36280).
* Guanosine 3',5'-bis(diphosphate) <=> GDP. Guanosine 3',5'-bis(diphosphate) + H2O <=> GDP + Diphosphate (R00336, EC 3.1.7.2). Catalysed by GTP diphosphokinase / guanosine-3',5'-bis(diphosphate) 3'-diphosphatase: relA.
* GDP <=> GTP. GTP + Pyruvate <=> GDP + Phosphoenolpyruvate (R00430, EC 2.7.1.40). Catalysed by pyruvate kinase: pyk.
* GTP <=> 3',5'-Cyclic GMP. GTP <=> 3',5'-Cyclic GMP + Diphosphate (R00434, EC 4.6.1.1). Catalysed by adenylate cyclase: MNVI_04420, MNVI_08200.
* Guanosine <=> Guanine. Guanosine + H2O <=> Guanine + D-Ribose (R01677, EC 3.2.2.1). Catalysed by purine nucleosidase: MNVI_26860.
* Guanine <=> GMP. GMP + Diphosphate <=> Guanine + 5-Phospho-alpha-D-ribose 1-diphosphate (R01229, EC 2.4.2.8). Catalysed by hypoxanthine phosphoribosyltransferase: hpt (MNVI_13040).
* Xanthosine <=> Xanthine. Xanthosine + H2O <=> Xanthine + D-Ribose (R02143, EC 3.2.2.1). Catalysed by purine nucleosidase: MNVI_26860.
* Xanthine <=> Xanthosine 5'-phosphate. Xanthosine 5'-phosphate + Diphosphate <=> Xanthine + 5-Phospho-alpha-D-ribose 1-diphosphate (R02142, EC 2.4.2.8). Catalysed by hypoxanthine phosphoribosyltransferase: hpt.
* Xanthosine <=> Xanthine. Xanthosine + Orthophosphate <=> Xanthine + alpha-D-Ribose 1-phosphate (R02297, EC 2.4.2.1). Catalysed by purine-nucleoside phosphorylase: punA.
* 1,7-Dimethylxanthine <=> 5-Acetylamino-6-formylamino-3-methyluracil (R07940, EC 2.3.1.5). Catalysed by arylamine N-acetyltransferase: MNVI_19580.
* dGTP <=> dGMP. dGTP + H2O <=> dGMP + Diphosphate (R01855, EC 3.6.1.-). Catalysed by XTP/dITP diphosphohydrolase: rdgB (MNVI_03230); XTP/dITP diphosphohydrolase: rdgB (MNVI_03230), mazG.
* dGTP <=> Deoxyguanosine. dGTP + H2O <=> Deoxyguanosine + Triphosphate (R01856, EC 3.1.5.1). Catalysed by dGTPase: dgt (MNVI_00490).
* Deoxyguanosine <=> Guanine. Deoxyguanosine + Orthophosphate <=> Guanine + 2-Deoxy-D-ribose 1-phosphate (R01969, EC 2.4.2.1). Catalysed by purine-nucleoside phosphorylase: punA.
* Dihydrofolate <=> Folate. Dihydrofolate + NAD+ <=> Folate + NADH + H+ (R02235, EC 1.5.1.3). Catalysed by dihydrofolate reductase: folA.
* Folate <=> Tetrahydrofolate. Tetrahydrofolate + 2 NAD+ <=> Folate + 2 NADH + 2 H+ (R00937, EC 1.5.1.3). Catalysed by dihydrofolate reductase: folA.
* Tetrahydrofolate <=> 10-Formyltetrahydrofolate. 10-Formyltetrahydrofolate + H2O <=> Formate + Tetrahydrofolate (R00944, EC 3.5.1.10). Catalysed by formyltetrahydrofolate deformylase: purU (MNVI_33000).
* Tetrahydrofolate <=> 10-Formyltetrahydrofolate. L-Methionyl-tRNA + 10-Formyltetrahydrofolate <=> Tetrahydrofolate + N-Formylmethionyl-tRNA (R03940, EC 2.1.2.9). Catalysed by methionyl-tRNA formyltransferase: fmt (MNVI_37090).
* Tetrahydrofolate <=> 5,10-Methenyltetrahydrofolate. 5'-Phosphoribosylglycinamide + 5,10-Methenyltetrahydrofolate + H2O <=> 5'-Phosphoribosyl-N-formylglycinamide + Tetrahydrofolate (R04326, EC 2.1.2.2). Catalysed by phosphoribosylglycinamide formyltransferase 1: purN.
* Folate <=> Tetrahydrofolate. Tetrahydrofolate + 2 NADP+ <=> Folate + 2 NADPH + 2 H+ (R00940, EC 1.5.1.3). Catalysed by dihydrofolate reductase: folA.
* Dihydrofolate <=> Folate. Dihydrofolate + NADP+ <=> Folate + NADPH + H+ (R02236, EC 1.5.1.3). Catalysed by dihydrofolate reductase: folA.
* L-Methionine <=> Methanethiol. O-Acetyl-L-homoserine + Methanethiol <=> L-Methionine + Acetate (R00651, EC 2.5.1.49). Catalysed by O-acetylhomoserine (thiol)-lyase: metC (MNVI_27180).
* Thiosulfate <=> Sulfite. Thiosulfate + Cyanide ion <=> Sulfite + Thiocyanate (R01931, EC 2.8.1.1). Catalysed by thiosulfate/3-mercaptopyruvate sulfurtransferase: cysA3, sseA, sseB.
* AMP <=> Adenosine. ATP + Adenosine <=> ADP + AMP (R00185, EC 2.7.1.20). Catalysed by adenosine kinase: adoK (MNVI_44340).
* Adenosine <=> Adenine. Adenosine + H2O <=> Adenine + D-Ribose (R01245, EC 3.2.2.1). Catalysed by purine nucleosidase: MNVI_26860.
* Adenosine <=> Adenine. Adenosine + Orthophosphate <=> Adenine + alpha-D-Ribose 1-phosphate (R01561, EC 2.4.2.1). Catalysed by purine-nucleoside phosphorylase: punA; purine-nucleoside/S-methyl-5'-thioadenosine phosphorylase / adenosine deaminase: MNVI_43780.
* AMP <=> Adenine. AMP + Diphosphate <=> Adenine + 5-Phospho-alpha-D-ribose 1-diphosphate (R00190, EC 2.4.2.7). Catalysed by adenine phosphoribosyltransferase: apt (MNVI_36270).
* ATP <=> AMP. ATP + H2O <=> AMP + Diphosphate (R00087, EC 3.6.1.9). Catalysed by nucleoside triphosphate diphosphatase: mazG.
* ATP <=> 3',5'-Cyclic AMP. ATP <=> 3',5'-Cyclic AMP + Diphosphate (R00089, EC 4.6.1.1). Catalysed by adenylate cyclase: MNVI_04420, MNVI_08200.
* 3',5'-Cyclic AMP <=> AMP. 3',5'-Cyclic AMP + H2O <=> AMP (R00191, EC 3.1.4.53). Catalysed by 3',5'-cyclic-AMP phosphodiesterase: cpdA (MNVI_43360).
* dATP <=> dADP. dATP + Pyruvate <=> dADP + Phosphoenolpyruvate (R01138, EC 2.7.1.40). Catalysed by pyruvate kinase: pyk.
* dADP <=> dAMP. ATP + dAMP <=> ADP + dADP (R01547, EC 2.7.4.3). Catalysed by adenylate kinase: adk.
* Deoxyadenosine <=> Deoxyinosine. Deoxyadenosine + H2O <=> Deoxyinosine + Ammonia (R02556, EC 3.5.4.4). Catalysed by adenosine deaminase: add.
* Deoxyadenosine <=> Adenine. Deoxyadenosine + Orthophosphate <=> Adenine + 2-Deoxy-D-ribose 1-phosphate (R02557, EC 2.4.2.1). Catalysed by purine-nucleoside phosphorylase: punA.
* Methanethiol <=> Dimethyl sulfide. S-Adenosyl-L-methionine + Methanethiol <=> S-Adenosyl-L-homocysteine + Dimethyl sulfide (R11546, EC 2.1.1.334). Catalysed by methanethiol S-methyltransferase: MNVI_44680.
* Cob(I)yrinate a,c diamide <=> Adenosyl cobyrinate a,c diamide. Cob(I)yrinate a,c diamide + ATP <=> Adenosyl cobyrinate a,c diamide + Triphosphate (R05220, EC 2.5.1.17). Catalysed by cob(I)alamin adenosyltransferase: cobO.
* 1-(5'-Phosphoribosyl)-5-amino-4-imidazolecarboxamide <=> 5-Amino-4-imidazolecarboxyamide. 1-(5'-Phosphoribosyl)-5-amino-4-imidazolecarboxamide + Diphosphate <=> 5-Amino-4-imidazolecarboxyamide + 5-Phospho-alpha-D-ribose 1-diphosphate (R04378, EC 2.4.2.7). Catalysed by adenine phosphoribosyltransferase: apt.
* Inosine <=> Hypoxanthine. Inosine + H2O <=> Hypoxanthine + D-Ribose (R01770, EC 3.2.2.1). Catalysed by purine nucleosidase: MNVI_26860.
* Hypoxanthine <=> Deoxyinosine. Deoxyinosine + Orthophosphate <=> Hypoxanthine + 2-Deoxy-D-ribose 1-phosphate (R02748, EC 2.4.2.1). Catalysed by purine-nucleoside phosphorylase: punA.
* IMP <=> Hypoxanthine. IMP + Diphosphate <=> Hypoxanthine + 5-Phospho-alpha-D-ribose 1-diphosphate (R01132, EC 2.4.2.8). Catalysed by hypoxanthine phosphoribosyltransferase: hpt.
* Dimethylallyl diphosphate <=> tRNA containing 6-isopentenyladenosine. Dimethylallyl diphosphate + tRNA adenine <=> Diphosphate + tRNA containing 6-isopentenyladenosine (R01122, EC 2.5.1.75). Catalysed by tRNA dimethylallyltransferase: miaA (MNVI_34040).
* 3-Methyl-2-oxobutanoic acid <=> L-Valine. L-Valine + Pyruvate <=> 3-Methyl-2-oxobutanoic acid + L-Alanine (R01215, EC 2.6.1.66). Catalysed by alanine-synthesizing transaminase: aspC.
* 3-Methyl-2-oxobutanoic acid <=> [Dihydrolipoyllysine-residue (2-methylpropanoyl)transferase] S-(2-methylpropanoyl)dihydrolipoyllysine. 3-Methyl-2-oxobutanoic acid + Enzyme N6-(lipoyl)lysine <=> [Dihydrolipoyllysine-residue (2-methylpropanoyl)transferase] S-(2-methylpropanoyl)dihydrolipoyllysine + CO2 (R01701, EC 1.2.4.4). Catalysed by 2-oxoisovalerate dehydrogenase E1 component subunit alpha: pdhA; 2-oxoisovalerate dehydrogenase E1 component subunit beta: bkdB.
* 2-Oxobutanoate <=> 2-(alpha-Hydroxypropyl)thiamine diphosphate. 2-Oxobutanoate + Thiamin diphosphate <=> 2-(alpha-Hydroxypropyl)thiamine diphosphate + CO2 (R10996, EC 1.2.4.4). Catalysed by 2-oxoisovalerate dehydrogenase E1 component subunit alpha: pdhA; 2-oxoisovalerate dehydrogenase E1 component subunit beta: bkdB.
